One subsystem of 729.0 (lanl/friendlyNets), a genome-scale metabolic model of Parahaemophilus parainfluenzae: 9 reactions and 10 genes.
The model file names no subsystems; reactions are grouped by the subsystem or pathway that their identifiers have in BiGG, VMH, KEGG or MetaCyc, so a group may be only a fragment of its pathway.

1. 6-Phospho-D-glucono-1,5-lactone lactonohydrolase, EC 3.1.1.31
   6-phospho-D-glucono-1-5-lactone + H2O → H+ + 6-Phospho-D-gluconate  (cytosol)
   Genes: WP_049357294.1

2. 6-Phospho-D-gluconate:NADP+ 2-oxidoreductase (decarboxylating), EC 1.1.1.351, 1.1.1.44
   NADP + 6-Phospho-D-gluconate → NADPH + CO2 + D-Ribulose5-phosphate  (cytosol)
   Genes: WP_049357288.1

3. D-ribose-5-phosphate aldose-ketose-isomerase, EC 5.3.1.6
   ribose-5-phosphate ⇌ D-Ribulose5-phosphate  (cytosol)
   Genes: WP_128787937.1

4. D-Ribulose-5-phosphate 3-epimerase, EC 5.1.3.1
   D-Ribulose5-phosphate ⇌ D-Xylulose5-phosphate  (cytosol)
   Genes: WP_049357791.1

5. Sedoheptulose-7-phosphate:D-glyceraldehyde-3-phosphate glycolaldehyde transferase, EC 2.2.1.1
   Glyceraldehyde3-phosphate + Sedoheptulose7-phosphate ⇌ ribose-5-phosphate + D-Xylulose5-phosphate  (cytosol)
   Genes: WP_128786921.1

6. ATP:D-ribose-5-phosphate diphosphotransferase, EC 2.7.6.1
   ATP + ribose-5-phosphate ⇌ AMP + H+ + PRPP  (cytosol)
   Genes: WP_128787159.1

7. 2-deoxy-D-ribose-5-phosphate acetaldehyde-lyase (D-glyceraldehyde-3-phosphate-forming), EC 4.1.2.4
   deoxyribose-5-phosphate ⇌ Acetaldehyde + Glyceraldehyde3-phosphate  (cytosol)
   Genes: WP_128786751.1 or WP_128786738.1

8. sedoheptulose-7-phosphate:D-glyceraldehyde-3-phosphate glyceronetransferase, EC 2.2.1.2
   Glyceraldehyde3-phosphate + Sedoheptulose7-phosphate ⇌ D-fructose-6-phosphate + D-Erythrose4-phosphate  (cytosol)
   Genes: WP_128786790.1

9. ATP:D-Gluconate 6-phosphotransferase, EC 2.7.1.12
   GLCN + ATP → ADP + H+ + 6-Phospho-D-gluconate  (cytosol)
   Genes: WP_225852616.1

Genes: WP_128787937.1, WP_049357791.1, WP_049357294.1, WP_128786790.1, WP_128786751.1, WP_128786738.1, WP_128787159.1, WP_049357288.1, WP_128786921.1, WP_225852616.1

Subsystem: Pentose phosphate pathway